# Nonribosomal peptide structures - Burkholderia ambifaria MC40-6
KEGG pathway bac01054
Organism: Burkholderia ambifaria MC40-6 (Prokaryotes > Bacteria > Betaproteobacteria > Burkholderia)
Projected from a reference pathway through KEGG orthologs, so not all of it need apply to this organism.
Class: Metabolism > Metabolism of terpenoids and polyketides

Genes
- BamMC406_5944: aspartate racemase [K01779; EC 5.1.1.13]
- BamMC406_6141: aspartate racemase [K01779; EC 5.1.1.13]
- BamMC406_3987: aspartate racemase [K01779; EC 5.1.1.13]
